B_coprocola (behzadk/ParaGEM): Alanine and Aspartate Metabolism
Organism: an organism or community that the file does not name
9 reactions and 11 genes.
The model file names no subsystems; reactions are grouped by the subsystem or pathway that their identifiers have in BiGG, VMH, KEGG or MetaCyc, so a group may be only a fragment of its pathway.

reaction | equation | compartment | EC | gene rule | PMID
Alanine racemase | L-Alanine <=> D-Alanine | cytosol | 5.1.1.1 | EDV01867_1 | -
L-alanine transaminase | 2-Oxoglutarate + L-Alanine <=> L-Glutamate + Pyruvate | cytosol | 2.6.1.2 | EDV01823_1 | -
Aspartate transaminase | 2-Oxoglutarate + L-Aspartate <=> L-Glutamate + Oxaloacetate | cytosol | 2.6.1.1 | EDU99103_1 or EDV00702_1 or EDV00787_1 or EDV01823_1 | -
L-asparaginase | L-Asparagine + H2O => L-Aspartate + Ammonium | periplasm | 3.5.1.38 | EDU99000_1 | -
L-asparaginase | L-Asparagine + H2O => L-Aspartate + Ammonium | cytosol | 3.5.1.38 | EDU99000_1 | -
Asparagine synthase (glutamine-hydrolysing) | L-Aspartate + ATP + L-Glutamine + H2O => AMP + L-Asparagine + L-Glutamate + H+ + Diphosphate | cytosol | 6.3.5.4 | EDV00700_1 or EDV01669_1 | -
Asparagine synthetase | L-Aspartate + ATP + Ammonium => AMP + L-Asparagine + H+ + Diphosphate | cytosol | 6.3.1.1 | EDV02604_1 | -
L-aspartate oxidase | L-Aspartate + H2O + O2 => Hydrogen peroxide + Ammonium + Oxaloacetate | cytosol | 1.4.3.2 | EDV00593_1 | -
L-aspartase | L-Aspartate => Fumarate + Ammonium | cytosol | 4.3.1.1 | EDV01043_1 | -

Genes: EDV01867_1, EDV01823_1, EDU99000_1, EDV00700_1, EDV01669_1, EDV02604_1, EDV00593_1, EDV01043_1, EDU99103_1, EDV00702_1, EDV00787_1